Selenoamino acid metabolism in Enterococcus faecium 1231408
Subsystem of AGORA2 Enterococcus faecium 1231408, a genome-scale metabolic model of Enterococcus faecium 1231408, version 2.01. It holds 4 reactions and 11 genes.

reaction | equation | compartment | EC | gene rule | PMID
Cystathionine Gamma-Lyase | Water + selenomethionine <-> 2-Oxobutanoate + Methaneselenol + Ammonium | cytosol | 4.4.1.1 | 565661.4.497.peg | -
Se-Adenosylselenohomocysteine Hydrolase | Water + Se-Adenosylselenohomocysteine -> Adenosine + Selenohomocysteine | cytosol | 3.3.1.1 | E6A31_RS06975 or WP_002300333.1 or EFUG_RS09025 or EFUG_RS09340 or WP_002312047.1 or WP_002335186.1 | -
Selanocystathionine Beta-Synthase | Selenohomocysteine + L-serine -> Water + Selenocystathionine | cytosol | 4.2.1.22 | EFUG_RS09135 | -
selenocysteine synthase | Selenophosphate + L-Seryl-tRNA(Sec) -> proton + hydrogenphosphate + L-Selenocysteinyl-tRNA(Sec) | cytosol | 2.9.1.1 | EFUG_RS06980 or WP_002289016.1 or EFUG_RS10700 | -

Genes: 565661.4.497.peg, E6A31_RS06975, WP_002300333.1, EFUG_RS09025, EFUG_RS09340, WP_002312047.1, WP_002335186.1, EFUG_RS06980, WP_002289016.1, EFUG_RS10700, EFUG_RS09135